A KEGG organism pathway
Organism: Helicobacter pylori OK113 (Prokaryotes > Bacteria > Campylobacterota > Helicobacter)
The steps and any description are KEGG's general ones. This genome's genes are matched to them by orthology.

[Reaction sequence 1]
(1) Pantothenate => D-4'-Phosphopantothenate. ATP + Pantothenate <=> ADP + D-4'-Phosphopantothenate (R03018, EC 2.7.1.33). Catalysed by type III pantothenate kinase: HPOK113_0871.
(2) D-4'-Phosphopantothenate => (R)-4'-Phosphopantothenoyl-L-cysteine. CTP + D-4'-Phosphopantothenate + L-Cysteine <=> CMP + Diphosphate + (R)-4'-Phosphopantothenoyl-L-cysteine (R04231, EC 6.3.2.5). Catalysed by phosphopantothenoylcysteine decarboxylase / phosphopantothenate---cysteine ligase: dfp (HPOK113_0854).
(3) (R)-4'-Phosphopantothenoyl-L-cysteine => Pantetheine 4'-phosphate. (R)-4'-Phosphopantothenoyl-L-cysteine <=> Pantetheine 4'-phosphate + CO2 (R03269, EC 4.1.1.36). Catalysed by phosphopantothenoylcysteine decarboxylase / phosphopantothenate---cysteine ligase: dfp.
(4) Pantetheine 4'-phosphate <=> Dephospho-CoA. ATP + Pantetheine 4'-phosphate <=> Diphosphate + Dephospho-CoA (R03035, EC 2.7.7.3). Catalysed by pantetheine-phosphate adenylyltransferase: coaD (HPOK113_1388).
(5) Dephospho-CoA => CoA. ATP + Dephospho-CoA <=> ADP + CoA (R00130, EC 2.7.1.24). Catalysed by dephospho-CoA kinase: coaE (HPOK113_0845).

[Reaction sequence 2 (genes listed for only part of it)]
(1) L-Valine <=> 3-Methyl-2-oxobutanoic acid. L-Valine + 2-Oxoglutarate <=> 3-Methyl-2-oxobutanoic acid + L-Glutamate (R01214, EC 2.6.1.42). Catalysed by branched-chain amino acid aminotransferase: ilvE (HPOK113_1381).
(2) 3-Methyl-2-oxobutanoic acid => 2-Dehydropantoate. 5,10-Methylenetetrahydrofolate + 3-Methyl-2-oxobutanoic acid + H2O <=> Tetrahydrofolate + 2-Dehydropantoate (R01226, EC 2.1.2.11). Catalysed by 3-methyl-2-oxobutanoate hydroxymethyltransferase: panB (HPOK113_0396).
(3) 2-Dehydropantoate <=> (R)-Pantoate. Reaction R02472. No gene is listed for this step.
(4) New starting compound: L-Aspartate => beta-Alanine. L-Aspartate <=> beta-Alanine + CO2 (R00489, EC 4.1.1.11). Catalysed by aspartate 1-decarboxylase: panD (HPOK113_1306).
(5) (R)-Pantoate + beta-Alanine => Pantothenate. ATP + (R)-Pantoate + beta-Alanine <=> AMP + Diphosphate + Pantothenate (R02473, EC 6.3.2.1). Catalysed by pantoate--beta-alanine ligase: panC (HPOK113_0006).

[Further reactions]
- CoA + Apo-[acyl-carrier protein] => Acyl-carrier protein + Adenosine 3',5'-bisphosphate. CoA + Apo-[acyl-carrier protein] <=> Adenosine 3',5'-bisphosphate + Acyl-carrier protein (R01625, EC 2.7.8.7). Catalysed by holo-[acyl-carrier protein] synthase: acpS (HPOK113_0821).
- (S)-2-Acetolactate => (R)-2,3-Dihydroxy-3-methylbutanoate. (R)-2,3-Dihydroxy-3-methylbutanoate + NADP+ <=> (S)-2-Acetolactate + NADPH + H+ (R04439, EC 1.1.1.86). Catalysed by ketol-acid reductoisomerase: ilvC (HPOK113_0338).
- Pantetheine => Pantetheine 4'-phosphate. ATP + Pantetheine <=> ADP + Pantetheine 4'-phosphate (R02971, EC 2.7.1.33). Catalysed by type III pantothenate kinase: HPOK113_0871.
- N-((R)-Pantothenoyl)-L-cysteine => (R)-4'-Phosphopantothenoyl-L-cysteine. ATP + N-((R)-Pantothenoyl)-L-cysteine <=> ADP + (R)-4'-Phosphopantothenoyl-L-cysteine (R04391, EC 2.7.1.33). Catalysed by type III pantothenate kinase: HPOK113_0871.

The pathway described above: Pantothenate and CoA biosynthesis - Helicobacter pylori OK113
KEGG pathway hpyo00770
Class: Metabolism > Metabolism of cofactors and vitamins

[Modules complete in this genome]
- Coenzyme A biosynthesis, pantothenate => CoA (M00120)
